superpathway of chorismate metabolism in Bacteroides eggerthii DSM 20697
Subsystem of . (ModelSEED/MicrobiomeNotebooks), a genome-scale metabolic model of Bacteroides eggerthii DSM 20697. It holds 3 reactions and 3 genes.
The model file names no subsystems; reactions are grouped by the subsystem or pathway that their identifiers have in BiGG, VMH, KEGG or MetaCyc, so a group may be only a fragment of its pathway.

1. 1,4-dihydroxy-2-naphthoate octaprenyltransferase (rxn08333_c0), EC 2.5.1.74
   1-4-Dihydroxy-2-naphthoate + Farnesylfarnesylgeraniol → CO2 + PPi + 2-Demethylmenaquinol 8  (cytosol)
   Genes: LKAJBD_17055

2. S-adenosylmethione:2-demthylmenaquinole methyltransferase (menaquinone 8) (rxn08130_c0), EC 2.1.1.163
   S-Adenosyl-L-methionine + 2-Demethylmenaquinol 8 ⇌ S-Adenosyl-homocysteine + H+ + Menaquinol 8  (cytosol)
   Genes: LKAJBD_06445

3. GTP 7,8-8,9-dihydrolase (rxn00299_c0), EC 3.5.4.16
   H2O + GTP → Formate + H+ + 7,8-Dihydroneopterin 3'-triphosphate  (cytosol)
   Genes: LKAJBD_00350